One subsystem of GCA_030284685.1 (dienerlab/2026_strain_course), a genome-scale metabolic model of an organism or community that the file does not name: 7 reactions and 2 genes.

1. L-Aspartate:2-oxoglutarate aminotransferase, EC 2.6.1.1, 2.6.1.57, 2.6.1.27
   2-Oxoglutarate + L-Aspartate <=> L-Glutamate + Oxaloacetate  (cytosol)
   Genes: JASUZV010000001_1_57 or JASUZV010000017_1_5

2. L-Phenylalanine:2-oxoglutarate aminotransferase, EC 2.6.1.1, 2.6.1.57, 2.6.1.27
   2-Oxoglutarate + L-Phenylalanine <=> L-Glutamate + Phenylpyruvate  (cytosol)
   Genes: JASUZV010000001_1_57 or JASUZV010000017_1_5

3. L-Tyrosine:2-oxoglutarate aminotransferase, EC 2.6.1.1, 2.6.1.57, 2.6.1.27
   2-Oxoglutarate + L-Tyrosine <=> L-Glutamate + p-hydroxyphenylpyruvate  (cytosol)
   Genes: JASUZV010000001_1_57 or JASUZV010000017_1_5

4. L-Cysteine:2-oxoglutarate aminotransferase, EC 2.6.1.1, 2.6.1.57, 2.6.1.27
   2-Oxoglutarate + L-Cysteine <=> L-Glutamate + Mercaptopyruvate  (cytosol)
   Genes: JASUZV010000001_1_57 or JASUZV010000017_1_5

5. L-Cysteate:2-oxoglutarate aminotransferase, EC 2.6.1.1, 2.6.1.57, 2.6.1.27
   2-Oxoglutarate + L-Cysteate <=> L-Glutamate + 3-Sulfopyruvate  (cytosol)
   Genes: JASUZV010000001_1_57 or JASUZV010000017_1_5

6. 3-Sulfino-L-alanine:2-oxoglutarate aminotransferase, EC 2.6.1.1, 2.6.1.57, 2.6.1.27
   2-Oxoglutarate + 3-Sulfinoalanine <=> L-Glutamate + 3-Sulfinopyruvate  (cytosol)
   Genes: JASUZV010000001_1_57 or JASUZV010000017_1_5

7. L-erythro-4-Hydroxyglutamate:2-oxoglutarate aminotransferase, EC 2.6.1.1, 2.6.1.57, 2.6.1.27
   2-Oxoglutarate + (2S,4R)-2-amino-4-hydroxypentanedioate <=> L-Glutamate + (2R)-2-hydroxy-4-oxopentanedioate  (cytosol)
   Genes: JASUZV010000001_1_57 or JASUZV010000017_1_5

Genes: JASUZV010000001_1_57, JASUZV010000017_1_5

Subsystem: (R)-cysteate degradation